Taurine and hypotaurine metabolism in an organism or community that the file does not name
Subsystem of 1496.5986.PATRIC.KEGGprot.bhi (csbl/cdifficile_diet_interactions), a genome-scale metabolic model of an organism or community that the file does not name. It holds 3 reactions and 5 genes.
The model file names no subsystems; reactions are grouped by the subsystem or pathway that their identifiers have in BiGG, VMH, KEGG or MetaCyc, so a group may be only a fragment of its pathway.
Gene identifiers with a prefix, such as rtg:NCTC13098_06494, appear to be sequence matches in KEGG and can belong to other species.

1. Acetyl-Coa:Phosphate Acetyltransferase (rxn34298_c), EC 2.3.1.8
   Phosphate + Acetyl-CoA <=> Acetylphosphate + CoA  (cytosol)
   Genes: rtg:NCTC13098_06494 or pdc:CDIF630_02124 or cdc:CD196_2524

2. Acetate Kinase (Ec:2.7.2.1) (rxn34299_c), EC 2.7.2.15
   ATP + Acetate <=> ADP + Acetylphosphate  (cytosol)
   Genes: cdf:CD630_11750

3. (5-L-Glutamyl)-Peptide:Taurine 5-Glutamyltransferase (rxn06025_c), EC 2.3.2.2
   Taurine + (5-L-Glutamyl)-peptide <=> 5-Glutamyl-taurine + Peptide  (cytosol)
   Genes: cdf:CD630_15340

Genes: rtg:NCTC13098_06494, pdc:CDIF630_02124, cdc:CD196_2524, cdf:CD630_11750, cdf:CD630_15340